Path2Models BMID000000141749: Starch and sucrose metabolism
Organism: Chromohalobacter salexigens (strain DSM 3043 / ATCC BAA-138 / NCIMB 13768)
18 reactions and 20 genes.
The model assigns no subsystems; reactions are grouped by the KEGG pathway of their KEGG reaction, so a group may be only a fragment of its pathway. Arrows are two-way because the pipeline did not curate directions.

- beta-D-fructofuranose 6-phosphate(2-) ⇌ alpha-D-glucose 6-phosphate(2-) in the intracellular. alpha-D-Glucose 6-phosphate ketol-isomerase (EC 5.3.1.9), encoded by pgi [Csal_0932] or pgi [Csal_2546] or MetaCyc_GCJW_1201_MONOMER or MetaCyc_GCJW_2815_MONOMER.
- alpha-D-glucose 6-phosphate(2-) ⇌ alpha-D-glucose 1-phosphate(2-) in the intracellular. alpha-D-Glucose 1-phosphate 1,6-phosphomutase (EC 5.4.2.10, 5.4.2.2, 5.4.2.5, 5.4.2.6, 5.4.2.8), encoded by CSAL_RS15075 [Csal_2983].
- H(+) + diphosphate(3-) + UDP-D-glucose(2-) ⇌ H(+) + UTP (3-) + alpha-D-glucose 1-phosphate(2-) in the intracellular. UTP:alpha-D-glucose-1-phosphate uridylyltransferase (EC 2.7.7.9), encoded by galU [Csal_1859] or MetaCyc_GCJW_2128_MONOMER.
- H2O + UDP-D-glucose(2-) ⇌ 2 H(+) + UMP(2-) + alpha-D-glucose 1-phosphate(2-) in the intracellular. UDP-glucose glucophosphohydrolase (EC 3.6.1.45, 3.6.1.8, 3.6.1.9), encoded by mazG [Csal_1639].
- sucrose + phosphate ⇌ beta-D-fructofuranose + alpha-D-glucose 1-phosphate(2-) in the intracellular. sucrose:phosphate alpha-D-glucosyltransferase (EC 2.4.1.7), encoded by CSAL_RS13110 [Csal_2588].
- H(+) + ADP + beta-D-fructofuranose 6-phosphate(2-) ⇌ beta-D-fructofuranose + ATP in the intracellular. ATP:D-fructose 6-phosphotransferase (EC 2.7.1.1, 2.7.1.4), encoded by CSAL_RS04785 [Csal_0931].
- sucrose + H2O ⇌ beta-D-fructofuranose + alpha-D-glucose in the intracellular. sucrose alpha-glucohydrolase (EC 3.2.1.20, 3.2.1.21, 3.2.1.22, 3.2.1.26, 3.2.1.48), encoded by CSAL_RS01310 [Csal_0261].
- H(+) + alpha-D-glucose 6-phosphate(2-) + ADP ⇌ ATP + alpha-D-glucose in the intracellular. ATP:alpha-D-glucose 6-phosphotransferase (EC 2.7.1.1, 2.7.1.2), encoded by glk [Csal_0935].
- maltose + H2O ⇌ 2 alpha-D-glucose in the intracellular. maltose glucohydrolase (EC 3.2.1.20), encoded by CSAL_RS01310 [Csal_0261].
- H2O + alpha-D-glucose 6-phosphate(2-) ⇌ phosphate + alpha-D-glucose in the intracellular. alpha-D-Glucose 6-phosphate phosphohydrolase (EC 3.1.3.9), encoded by glk [Csal_0935].
- H(+) + UDP + alpha,alpha-trehalose 6-phosphate(2-) ⇌ alpha-D-glucose 6-phosphate(2-) + UDP-D-glucose(2-) in the intracellular. UDPglucose:D-glucose-6-phosphate 1-alpha-D-glucosyltransferase (EC 2.4.1.15), encoded by CSAL_RS01180 [Csal_0234] or MetaCyc_GCJW_503_MONOMER.
- H2O + UDP-D-glucose(2-) + 2 NAD(+) ⇌ 3 H(+) + 2 NADH(2-) + UDP-alpha-D-glucuronate(3-) in the intracellular. UDP-glucose:NAD+ 6-oxidoreductase (EC 1.1.1.22), encoded by CSAL_RS08925 [Csal_1761] or CSAL_RS09445 [Csal_1860] or MetaCyc_GCJW_2030_MONOMER.
- UDP-alpha-D-galacturonate ⇌ UDP-alpha-D-glucuronate(3-) in the intracellular. UDP-glucuronate 4-epimerase (EC 5.1.3.6), encoded by CSAL_RS08920 [Csal_1760].
- H(+) + UDP-alpha-D-glucuronate(3-) ⇌ CO(2) + UDP-alpha-D-xylose in the intracellular. UDP-D-glucuronate carboxy-lyase (UDP-D-xylose-forming) (EC 4.1.1.35), no gene assigned.
- H2O + alpha,alpha-trehalose 6-phosphate(2-) ⇌ alpha,alpha-trehalose + phosphate in the intracellular. Trehalose-6-phosphate phosphohydrolase (EC 3.1.3.12), encoded by otsB [Csal_0236] or MetaCyc_GCJW_505_MONOMER.
- maltose ⇌ D-glucopyranose + linear maltodextrin in the intracellular. 1,4-alpha-D-Glucan:1,4-alpha-D-glucan 4-alpha-D-glycosyltransferase (EC 2.4.1.25), encoded by CSAL_RS01310 [Csal_0261].
- beta-D-glucose 1-phosphate(2-) ⇌ beta-D-glucose 6-phosphate(2-) in the intracellular. beta-D-Glucose 1-phosphate 1,6-phosphomutase (EC 5.4.2.6), no gene assigned.
- H2O + 1,4-beta-D-Xylan ⇌ D-xylose + 1,4-beta-D-Xylan in the intracellular. D-xylose xylohydrolase (EC 3.2.1.37), encoded by CSAL_RS05820 [Csal_1143].